One subsystem of bg11-EX_photon_e:478.046-treatment_10h_45Context_Model (extrevaro/e-merlin), a genome-scale metabolic model of an organism or community that the file does not name: 23 reactions and 2 genes.
The model file names no subsystems; reactions are grouped by the subsystem or pathway that their identifiers have in BiGG, VMH, KEGG or MetaCyc, so a group may be only a fragment of its pathway.

- UDPgalactose + 1,2-Diacyl-sn-glycerol (dihexadecanoyl, n-C16:0) → H+ + 1,2-Diacyl-3-beta-D-galactosyl-sn-glycerol (n-C16) + UDP C9H11N2O12P2 in the cytosol. UDPgalactose 1,2-diacylglycerol 3-beta-D-galactosyltransferase (n-C16 0), encoded by SGL_RS09310.
- UDPgalactose + 1,2-Diacyl-3-beta-D-galactosyl-sn-glycerol (n-C16) → Digalactosyl-diacylglycerol(n-C16) + UDP C9H11N2O12P2 in the cytosol. Digalactosyldiacylglycerol synthase (n-C16 0), encoded by SGL_RS09310.
- UDPgalactose + 1,2-Diacyl-sn-glycerol (dihexadec-9-enoyl, n-C16:1) → H+ + UDP C9H11N2O12P2 + 1,2-Diacyl-3-beta-D-galactosyl-sn-glycerol (n-C16 1) in the cytosol. UDPgalactose 1,2-diacylglycerol 3-beta-D-galactosyltransferase (n-C16 1), encoded by SGL_RS09310.
- UDPgalactose + 1,2-Diacyl-3-beta-D-galactosyl-sn-glycerol (n-C16 1) → Digalactosyl-diacylglycerol(n-C16 1) + UDP C9H11N2O12P2 in the cytosol. Digalactosyldiacylglycerol synthase (n-C16 1), encoded by SGL_RS09310.
- UDPgalactose + 1,2-Diacyl-sn-glycerol (dioctadecanoyl, n-C18:0) → H+ + 1,2-Diacyl-3-beta-D-galactosyl-sn-glycerol (n-C18 0) + UDP C9H11N2O12P2 in the cytosol. UDPgalactose 1,2-diacylglycerol 3-beta-D-galactosyltransferase (n-C18 0), encoded by SGL_RS09310.
- 1,2-Diacyl-3-beta-D-galactosyl-sn-glycerol (n-C18 0) + UDPgalactose → Digalactosyl-diacylglycerol(n-C18 0) + UDP C9H11N2O12P2 in the cytosol. Digalactosyldiacylglycerol synthase (n-C18 0), encoded by SGL_RS09310.
- UDPgalactose + 1,2-Diacyl-sn-glycerol (dioctadec-11-enoyl, n-C18:1) → H+ + 1,2-Diacyl-3-beta-D-galactosyl-sn-glycerol (n-C18 1) + UDP C9H11N2O12P2 in the cytosol. UDPgalactose 1,2-diacylglycerol 3-beta-D-galactosyltransferase (n-C18 1), encoded by SGL_RS09310.
- 1,2-Diacyl-3-beta-D-galactosyl-sn-glycerol (n-C18 1) + UDPgalactose → Digalactosyl-diacylglycerol(n-C18 1) + UDP C9H11N2O12P2 in the cytosol. Digalactosyldiacylglycerol synthase (n-C18 1), encoded by SGL_RS09310.
- H2O + 1,2-dioctadec-9-enoyl-sn-glycerol 3-phosphate → Phosphate + 1,2-Diacyl-sn-glycerol (dioctadec-9-enoyl, n-C18 1) in the cytosol. Phosphatidate phosphatase (n-C18 1), encoded by SGL_RS14980.
- UDPgalactose + 1,2-Diacyl-sn-glycerol (dioctadec-9-enoyl, n-C18 1) → H+ + 1,2-Diacyl-3-beta-D-galactosyl-sn-glycerol (n-C18 1) + UDP C9H11N2O12P2 in the cytosol. UDPgalactose 1,2-diacylglycerol 3-beta-D-galactosyltransferase (n-C18 1), encoded by SGL_RS09310.
- 1,2-Diacyl-3-beta-D-galactosyl-sn-glycerol (n-C18 1) + UDPgalactose → Digalactosyl-diacylglycerol(n-C18 1) + UDP C9H11N2O12P2 in the cytosol. Digalactosyldiacylglycerol synthase (n-C18 1), encoded by SGL_RS09310.
- H2O + 1,2-dioctadec-9-12-dienoyl-sn-glycerol 3-phosphate → Phosphate + 1,2-Diacyl-sn-glycerol (dioctadec-9-12-dienoyl, n-C18 2) in the cytosol. Phosphatidate phosphatase (n-C18 2), encoded by SGL_RS14980.
- UDPgalactose + 1,2-Diacyl-sn-glycerol (dioctadec-9-12-dienoyl, n-C18 2) → H+ + 1,2-Diacyl-3-beta-D-galactosyl-sn-glycerol (n-C18 2) + UDP C9H11N2O12P2 in the cytosol. UDPgalactose 1,2-diacylglycerol 3-beta-D-galactosyltransferase (n-C18 2), encoded by SGL_RS09310.
- 1,2-Diacyl-3-beta-D-galactosyl-sn-glycerol (n-C18 2) + UDPgalactose → Digalactosyl-diacylglycerol(n-C18 2) + UDP C9H11N2O12P2 in the cytosol. Digalactosyldiacylglycerol synthase (n-C18 2), encoded by SGL_RS09310.
- H2O + 1,2-dioctadec-6-9-12-trienoyl-sn-glycerol 3-phosphate → Phosphate + 1,2-Diacyl-sn-glycerol (dioctadec-6-9-12-trienoyl, n-C18 3) in the cytosol. Phosphatidate phosphatase (n-C18 3), encoded by SGL_RS14980.
- UDPgalactose + 1,2-Diacyl-sn-glycerol (dioctadec-6-9-12-trienoyl, n-C18 3) → H+ + 1,2-Diacyl-3-beta-D-galactosyl-sn-glycerol (n-C18 3) + UDP C9H11N2O12P2 in the cytosol. UDPgalactose 1,2-diacylglycerol 3-beta-D-galactosyltransferase (n-C18 3), encoded by SGL_RS09310.
- 1,2-Diacyl-3-beta-D-galactosyl-sn-glycerol (n-C18 3) + UDPgalactose → Digalactosyl-diacylglycerol(n-C18 3) + UDP C9H11N2O12P2 in the cytosol. Digalactosyldiacylglycerol synthase (n-C18 3), encoded by SGL_RS09310.
- H2O + 1,2-dioctadec-9-12-15-trienoyl-sn-glycerol 3-phosphate → Phosphate + 1,2-Diacyl-sn-glycerol (dioctadec-9-12-15-trienoyl, n-C18 3) in the cytosol. Phosphatidate phosphatase (n-C18 3), encoded by SGL_RS14980.
- UDPgalactose + 1,2-Diacyl-sn-glycerol (dioctadec-9-12-15-trienoyl, n-C18 3) → H+ + 1,2-Diacyl-3-beta-D-galactosyl-sn-glycerol (n-C18 3) + UDP C9H11N2O12P2 in the cytosol. UDPgalactose 1,2-diacylglycerol 3-beta-D-galactosyltransferase (n-C18 3), encoded by SGL_RS09310.
- 1,2-Diacyl-3-beta-D-galactosyl-sn-glycerol (n-C18 3) + UDPgalactose → Digalactosyl-diacylglycerol(n-C18 3) + UDP C9H11N2O12P2 in the cytosol. Digalactosyldiacylglycerol synthase (n-C18 3), encoded by SGL_RS09310.
- H2O + 1,2-dioctadec-6-9-12-15-tetraenoyl-sn-glycerol 3-phosphate → Phosphate + 1,2-Diacyl-sn-glycerol (dioctadec-6-9-12-15-tetraenoyl, n-C18 4) in the cytosol. Phosphatidate phosphatase (n-C18 4), encoded by SGL_RS14980.
- UDPgalactose + 1,2-Diacyl-sn-glycerol (dioctadec-6-9-12-15-tetraenoyl, n-C18 4) → H+ + 1,2-Diacyl-3-beta-D-galactosyl-sn-glycerol (n-C18 4) + UDP C9H11N2O12P2 in the cytosol. UDPgalactose 1,2-diacylglycerol 3-beta-D-galactosyltransferase (n-C18 4), encoded by SGL_RS09310.
- 1,2-Diacyl-3-beta-D-galactosyl-sn-glycerol (n-C18 4) + UDPgalactose → Digalactosyl-diacylglycerol(n-C18 4) + UDP C9H11N2O12P2 in the cytosol. Digalactosyldiacylglycerol synthase (n-C18 4), encoded by SGL_RS09310.

Genes: SGL_RS09310, SGL_RS14980

Subsystem: Galactolipids metabolism